Metabolic pathways - Gleimia europaea (part 2 of 4)
KEGG pathway geu01100
Organism: Gleimia europaea (Prokaryotes > Bacteria > Actinomycetota > Gleimia)
Derived from the reference map by orthology, which does not show that the pathway is active here.

## Tetrahydrofolate biosynthesis, GTP => THF (module M00126, partly present)
Step 10: From the product of step 8: 6-Hydroxymethyl-7,8-dihydropterin diphosphate <=> Dihydropteroate. 6-Hydroxymethyl-7,8-dihydropterin diphosphate + 4-Aminobenzoate <=> Diphosphate + Dihydropteroate (R03067, EC 2.5.1.15). Catalysed by dihydropteroate synthase: folP.
Step 11: Dihydropteroate <=> Dihydrofolate. ATP + Dihydropteroate + L-Glutamate <=> ADP + Orthophosphate + Dihydrofolate (R02237, EC 6.3.2.12, 6.3.2.17). Catalysed by dihydrofolate synthase / folylpolyglutamate synthase: CJ185_002740.
Step 12: Dihydrofolate <=> Tetrahydrofolate. Tetrahydrofolate + NAD+ <=> Dihydrofolate + NADH + H+ (R00936, EC 1.5.1.3). Catalysed by dihydrofolate reductase: CJ185_002430. Alternatively: Tetrahydrofolate + NADP+ <=> Dihydrofolate + NADPH + H+ (R00939, EC 1.5.1.3). Catalysed by dihydrofolate reductase: CJ185_002430.

## Reductive citrate cycle (Arnon-Buchanan cycle) (module M00173, partly present)
Step 1: Acetyl-CoA <=> Pyruvate. 2 Reduced ferredoxin + Acetyl-CoA + CO2 + 2 H+ <=> 2 Oxidized ferredoxin + Pyruvate + CoA (R01196, EC 1.2.7.1). Catalysed by pyruvate ferredoxin oxidoreductase alpha subunit: CJ185_009365; pyruvate ferredoxin oxidoreductase beta subunit: CJ185_009360; pyruvate ferredoxin oxidoreductase gamma subunit: CJ185_009370.
Step 2: Pyruvate <=> Phosphoenolpyruvate. ATP + Pyruvate + Orthophosphate <=> AMP + Phosphoenolpyruvate + Diphosphate (R00206, EC 2.7.9.1). Catalysed by pyruvate, orthophosphate dikinase: ppdK (CJ185_008120).
Step 3: Phosphoenolpyruvate <=> Oxaloacetate. Reaction R00345. No gene is listed for this step.
Step 4: Oxaloacetate <=> (S)-Malate. Reaction R00342 (CJ185_001920), as in step 10 of module M00009.
Step 5: (S)-Malate <=> Fumarate. Reaction R01082 (CJ185_007275), as in step 9 of module M00009.
Step 6: Fumarate <=> Succinate. Reaction R02164 (CJ185_002935, CJ185_007360, CJ185_002940, CJ185_007355, CJ185_002930, CJ185_007365), as in step 8 of module M00009.
Step 7: Succinate <=> Succinyl-CoA. Reaction R00405 (sucD, sucC), as in step 7 of module M00009.
Step 8: Succinyl-CoA <=> 2-Oxoglutarate. Reaction R01197. No gene is listed for this step.
Step 9: 2-Oxoglutarate <=> Isocitrate. Reaction R00267 (CJ185_001745), as in step 3 of module M00010.
Step 10: Isocitrate <=> cis-Aconitate. Reaction R01900 (CJ185_004090), as in step 2 of module M00010.
Step 11: cis-Aconitate <=> Citrate. Reaction R01325 (CJ185_004090), as in step 2 of module M00010.
Step 12: Citrate <=> (3S)-Citryl-CoA. Reaction R01322. No gene is listed for this step.
Step 13: (3S)-Citryl-CoA <=> Oxaloacetate + Acetyl-CoA. Reaction R00354. No gene is listed for this step.

## Gluconeogenesis, oxaloacetate => fructose-6P (module M00003, partly present)
Step 1: Oxaloacetate <=> Phosphoenolpyruvate. GTP + Oxaloacetate <=> GDP + Phosphoenolpyruvate + CO2 (R00431, EC 4.1.1.32). Catalysed by phosphoenolpyruvate carboxykinase (GTP): CJ185_001010, CJ185_005635. Alternatively: ITP + Oxaloacetate <=> IDP + Phosphoenolpyruvate + CO2 (R00726, EC 4.1.1.32). Catalysed by phosphoenolpyruvate carboxykinase (GTP): CJ185_001010, CJ185_005635.
Step 2: Phosphoenolpyruvate <=> 2-Phospho-D-glycerate. Reaction R00658 (eno), as in step 5 of module M00002.
Step 3: 2-Phospho-D-glycerate <=> 3-Phospho-D-glycerate. Reaction R01518 (CJ185_000890), as in step 4 of module M00002.
Step 4: 3-Phospho-D-glycerate <=> 3-Phospho-D-glyceroyl phosphate. Reaction R01512 (CJ185_004655), as in step 3 of module M00002.
Step 5: 3-Phospho-D-glyceroyl phosphate <=> D-Glyceraldehyde 3-phosphate. Reaction R01061 (gap), as in step 2 of module M00002.
Step 6: D-Glyceraldehyde 3-phosphate <=> Glycerone phosphate. Reaction R01015 (tpiA), as in step 1 of module M00002.
Step 7: Glycerone phosphate + D-Glyceraldehyde 3-phosphate <=> D-Fructose 1,6-bisphosphate. Reaction R01068 (fbaA, CJ185_008430, CJ185_009020), as in step 4 of module M00001.
Step 8: D-Fructose 1,6-bisphosphate <=> D-Fructose 6-phosphate. Reaction R00762. No gene is listed for this step.

## Pentose phosphate pathway (Pentose phosphate cycle) (module M00004, partly present)
Step 1: beta-D-Glucose 6-phosphate <=> D-Glucono-1,5-lactone 6-phosphate. Reaction R02736 or R10907. No gene is listed for this step.
Step 2: D-Glucono-1,5-lactone 6-phosphate <=> 6-Phospho-D-gluconate. D-Glucono-1,5-lactone 6-phosphate + H2O <=> 6-Phospho-D-gluconate (R02035, EC 3.1.1.31). Catalysed by 6-phosphogluconolactonase: pgl (CJ185_004640).
Step 3: 6-Phospho-D-gluconate <=> D-Ribulose 5-phosphate. Reaction R01528 or R10221. No gene is listed for this step.
Step 4: D-Ribulose 5-phosphate <=> D-Xylulose 5-phosphate. Reaction R01529 (rpe), as in step 4 of module M00007.
Step 5: From the product of step 3: D-Ribulose 5-phosphate <=> D-Ribose 5-phosphate. Reaction R01056 (CJ185_006345), as in step 5 of module M00007.
Step 6: D-Ribose 5-phosphate + D-Xylulose 5-phosphate <=> Sedoheptulose 7-phosphate + D-Glyceraldehyde 3-phosphate. Reaction R01641 (tkt), as in step 3 of module M00007.
Step 7: Sedoheptulose 7-phosphate + D-Glyceraldehyde 3-phosphate <=> D-Erythrose 4-phosphate + D-Fructose 6-phosphate. Reaction R08575 (CJ185_001445), as in step 2 of module M00007.
Step 8: D-Erythrose 4-phosphate + D-Xylulose 5-phosphate <=> D-Fructose 6-phosphate + D-Glyceraldehyde 3-phosphate. Reaction R01067 (tkt), as in step 1 of module M00007.
Step 9: D-Fructose 6-phosphate <=> alpha-D-Glucose 6-phosphate. Reaction R13199 (pgi), as in step 2 of module M00001.
Step 10: alpha-D-Glucose 6-phosphate <=> beta-D-Glucose 6-phosphate (R02739, EC 5.3.1.9). Catalysed by glucose-6-phosphate isomerase: pgi.

## C5 isoprenoid biosynthesis, non-mevalonate pathway (module M00096, partly present)
Step 1: D-Glyceraldehyde 3-phosphate + Pyruvate <=> 1-Deoxy-D-xylulose 5-phosphate. Pyruvate + D-Glyceraldehyde 3-phosphate <=> 1-Deoxy-D-xylulose 5-phosphate + CO2 (R05636, EC 2.2.1.7). Catalysed by 1-deoxy-D-xylulose-5-phosphate synthase: dxs (CJ185_004105).
Step 2: 1-Deoxy-D-xylulose 5-phosphate <=> 2-C-Methyl-D-erythritol 4-phosphate. 2-C-Methyl-D-erythritol 4-phosphate + NADP+ <=> 1-Deoxy-D-xylulose 5-phosphate + NADPH + H+ (R05688, EC 1.1.1.267). Catalysed by 1-deoxy-D-xylulose-5-phosphate reductoisomerase: dxr (CJ185_002895).
Step 3: 2-C-Methyl-D-erythritol 4-phosphate <=> 4-(Cytidine 5'-diphospho)-2-C-methyl-D-erythritol. 2-C-Methyl-D-erythritol 4-phosphate + CTP <=> 4-(Cytidine 5'-diphospho)-2-C-methyl-D-erythritol + Diphosphate (R05633, EC 2.7.7.60). Catalysed by 2-C-methyl-D-erythritol 4-phosphate cytidylyltransferase: ispD (CJ185_000915).
Step 4: 4-(Cytidine 5'-diphospho)-2-C-methyl-D-erythritol <=> 2-Phospho-4-(cytidine 5'-diphospho)-2-C-methyl-D-erythritol. 4-(Cytidine 5'-diphospho)-2-C-methyl-D-erythritol + ATP <=> 2-Phospho-4-(cytidine 5'-diphospho)-2-C-methyl-D-erythritol + ADP (R05634, EC 2.7.1.148). Catalysed by 4-diphosphocytidyl-2-C-methyl-D-erythritol kinase: ispE (CJ185_007155).
Step 5: 2-Phospho-4-(cytidine 5'-diphospho)-2-C-methyl-D-erythritol <=> 2-C-Methyl-D-erythritol 2,4-cyclodiphosphate. 2-Phospho-4-(cytidine 5'-diphospho)-2-C-methyl-D-erythritol <=> 2-C-Methyl-D-erythritol 2,4-cyclodiphosphate + CMP (R05637, EC 4.6.1.12). Catalysed by 2-C-methyl-D-erythritol 2,4-cyclodiphosphate synthase: ispF (CJ185_000930).
Step 6: 2-C-Methyl-D-erythritol 2,4-cyclodiphosphate <=> 1-Hydroxy-2-methyl-2-butenyl 4-diphosphate. 2-C-Methyl-D-erythritol 2,4-cyclodiphosphate + 2 Reduced ferredoxin <=> 1-Hydroxy-2-methyl-2-butenyl 4-diphosphate + H2O + 2 Oxidized ferredoxin (R08689, EC 1.17.7.1). Catalysed by (E)-4-hydroxy-3-methylbut-2-enyl-diphosphate synthase: ispG (CJ185_002905). Alternatively: 1-Hydroxy-2-methyl-2-butenyl 4-diphosphate + H2O + Oxidized flavodoxin <=> 2-C-Methyl-D-erythritol 2,4-cyclodiphosphate + Reduced flavodoxin (R10859, EC 1.17.7.3). Catalysed by (E)-4-hydroxy-3-methylbut-2-enyl-diphosphate synthase: ispG.
Step 7: 1-Hydroxy-2-methyl-2-butenyl 4-diphosphate <=> Isopentenyl diphosphate. 1-Hydroxy-2-methyl-2-butenyl 4-diphosphate + 2 Reduced ferredoxin + 2 H+ <=> Isopentenyl diphosphate + 2 Oxidized ferredoxin + H2O (R05884, EC 1.17.7.4). Catalysed by 4-hydroxy-3-methylbut-2-en-1-yl diphosphate reductase: CJ185_002085.
Step 8: Isopentenyl diphosphate <=> Dimethylallyl diphosphate. Reaction R01123. No gene is listed for this step.

## Menaquinone biosynthesis, chorismate (+ polyprenyl-PP) => menaquinol (module M00116, partly present)
Step 1: Chorismate <=> Isochorismate (R01717, EC 5.4.4.2). Catalysed by menaquinone-specific isochorismate synthase: CJ185_007800.
Step 2: Isochorismate <=> 2-Succinyl-5-enolpyruvyl-6-hydroxy-3-cyclohexene-1-carboxylate. Isochorismate + 2-Oxoglutarate <=> 2-Succinyl-5-enolpyruvyl-6-hydroxy-3-cyclohexene-1-carboxylate + CO2 (R08165, EC 2.2.1.9). Catalysed by 2-succinyl-5-enolpyruvyl-6-hydroxy-3-cyclohexene-1-carboxylate synthase: menD (CJ185_007815).
Step 3: 2-Succinyl-5-enolpyruvyl-6-hydroxy-3-cyclohexene-1-carboxylate <=> (1R,6R)-6-Hydroxy-2-succinylcyclohexa-2,4-diene-1-carboxylate. Reaction R08166. No gene is listed for this step.
Step 4: (1R,6R)-6-Hydroxy-2-succinylcyclohexa-2,4-diene-1-carboxylate <=> 2-Succinylbenzoate. 2-Succinylbenzoate + H2O <=> (1R,6R)-6-Hydroxy-2-succinylcyclohexa-2,4-diene-1-carboxylate (R04031, EC 4.2.1.113). Catalysed by o-succinylbenzoate synthase: CJ185_007820.
Step 5: 2-Succinylbenzoate <=> 2-Succinylbenzoyl-CoA. ATP + 2-Succinylbenzoate + CoA <=> AMP + Diphosphate + 2-Succinylbenzoyl-CoA (R04030, EC 6.2.1.26). Catalysed by o-succinylbenzoate---CoA ligase: CJ185_007865.
Step 6: 2-Succinylbenzoyl-CoA <=> 1,4-Dihydroxy-2-naphthoyl-CoA. 2-Succinylbenzoyl-CoA <=> 1,4-Dihydroxy-2-naphthoyl-CoA + H2O (R07263, EC 4.1.3.36). Catalysed by naphthoate synthase: CJ185_007860.
Step 7: 1,4-Dihydroxy-2-naphthoyl-CoA <=> 1,4-Dihydroxy-2-naphthoate. Reaction R07262. No gene is listed for this step.
Step 8: 1,4-Dihydroxy-2-naphthoate + all-trans-Polyprenyl diphosphate <=> Demethylmenaquinol. all-trans-Polyprenyl diphosphate + 1,4-Dihydroxy-2-naphthoate <=> Demethylmenaquinol + Diphosphate + CO2 (R10757, EC 2.5.1.74). Catalysed by 1,4-dihydroxy-2-naphthoate polyprenyltransferase: CJ185_007870.
Step 9: Demethylmenaquinol <=> Menaquinol. Demethylmenaquinol + S-Adenosyl-L-methionine <=> Menaquinol + S-Adenosyl-L-homocysteine (R09736, EC 2.1.1.163). Catalysed by demethylmenaquinone methyltransferase / 2-methoxy-6-polyprenyl-1,4-benzoquinol methylase: CJ185_007795.

## Shikimate pathway, phosphoenolpyruvate + erythrose-4P => chorismate (module M00022, partly present)
Step 1: Phosphoenolpyruvate + D-Erythrose 4-phosphate <=> 2-Dehydro-3-deoxy-D-arabino-heptonate 7-phosphate. Phosphoenolpyruvate + D-Erythrose 4-phosphate + H2O <=> 2-Dehydro-3-deoxy-D-arabino-heptonate 7-phosphate + Orthophosphate (R01826, EC 2.5.1.54). Catalysed by 3-deoxy-7-phosphoheptulonate synthase: CJ185_003980.
Step 2: 2-Dehydro-3-deoxy-D-arabino-heptonate 7-phosphate <=> 3-Dehydroquinate. 2-Dehydro-3-deoxy-D-arabino-heptonate 7-phosphate <=> 3-Dehydroquinate + Orthophosphate (R03083, EC 4.2.3.4). Catalysed by 3-dehydroquinate synthase: aroB (CJ185_004385).
Step 3: 3-Dehydroquinate <=> 3-Dehydroshikimate. 3-Dehydroquinate <=> 3-Dehydroshikimate + H2O (R03084, EC 4.2.1.10). Catalysed by 3-dehydroquinate dehydratase I: CJ185_005260.
Step 4: 3-Dehydroshikimate <=> Shikimate. Reaction R02413. No gene is listed for this step.
Step 5: Shikimate <=> Shikimate 3-phosphate. ATP + Shikimate <=> ADP + Shikimate 3-phosphate (R02412, EC 2.7.1.71). Catalysed by shikimate kinase: CJ185_004380, CJ185_004390.
Step 6: Shikimate 3-phosphate <=> 5-O-(1-Carboxyvinyl)-3-phosphoshikimate. Phosphoenolpyruvate + Shikimate 3-phosphate <=> Orthophosphate + 5-O-(1-Carboxyvinyl)-3-phosphoshikimate (R03460, EC 2.5.1.19). Catalysed by 3-phosphoshikimate 1-carboxyvinyltransferase: aroA (CJ185_006480).
Step 7: 5-O-(1-Carboxyvinyl)-3-phosphoshikimate <=> Chorismate. 5-O-(1-Carboxyvinyl)-3-phosphoshikimate <=> Chorismate + Orthophosphate (R01714, EC 4.2.3.5). Catalysed by chorismate synthase: aroC (CJ185_004375).

## De novo pyrimidine biosynthesis, glutamine (+ PRPP) => UMP (module M00051, partly present)
Step 1: L-Glutamine <=> Carbamoyl phosphate. 2 ATP + L-Glutamine + HCO3- + H2O <=> 2 ADP + Orthophosphate + L-Glutamate + Carbamoyl phosphate (R00575, EC 6.3.5.5). Catalysed by carbamoyl-phosphate synthase large subunit: carB (CJ185_004425).
Step 2: Carbamoyl phosphate <=> N-Carbamoyl-L-aspartate. Carbamoyl phosphate + L-Aspartate <=> Orthophosphate + N-Carbamoyl-L-aspartate (R01397, EC 2.1.3.2). Catalysed by aspartate carbamoyltransferase catalytic subunit: CJ185_004410.
Step 3: N-Carbamoyl-L-aspartate <=> (S)-Dihydroorotate. (S)-Dihydroorotate + H2O <=> N-Carbamoyl-L-aspartate (R01993, EC 3.5.2.3). Catalysed by dihydroorotase: CJ185_004415.
Step 4: (S)-Dihydroorotate <=> Orotate. (S)-Dihydroorotate + Quinone <=> Orotate + Hydroquinone (R01868, EC 1.3.5.2). Catalysed by dihydroorotate dehydrogenase: CJ185_003930.
Step 5: Orotate + 5-Phospho-alpha-D-ribose 1-diphosphate <=> Orotidine 5'-phosphate. Orotidine 5'-phosphate + Diphosphate <=> Orotate + 5-Phospho-alpha-D-ribose 1-diphosphate (R01870, EC 2.4.2.10). Catalysed by orotate phosphoribosyltransferase: pyrE (CJ185_001240).
Step 6: Orotidine 5'-phosphate <=> UMP. Orotidine 5'-phosphate <=> UMP + CO2 (R00965, EC 4.1.1.23). Catalysed by orotidine-5'-phosphate decarboxylase: pyrF (CJ185_004430).

## UDP-MurNAc biosynthesis, Fru-6P => UDP-MurNAc (module M00995, partly present)
Step 1: D-Fructose 6-phosphate <=> D-Glucosamine 6-phosphate. Reaction R00768. No gene is listed for this step.
Step 2: D-Glucosamine 6-phosphate <=> alpha-D-Glucosamine 1-phosphate. alpha-D-Glucosamine 1-phosphate <=> D-Glucosamine 6-phosphate (R02060, EC 5.4.2.10). Catalysed by phosphoglucosamine mutase: glmM (CJ185_007410).
Step 3: alpha-D-Glucosamine 1-phosphate <=> N-Acetyl-alpha-D-glucosamine 1-phosphate. Acetyl-CoA + alpha-D-Glucosamine 1-phosphate <=> CoA + N-Acetyl-alpha-D-glucosamine 1-phosphate (R05332, EC 2.3.1.157). Catalysed by bifunctional UDP-N-acetylglucosamine pyrophosphorylase / glucosamine-1-phosphate N-acetyltransferase: CJ185_007120.
Step 4: N-Acetyl-alpha-D-glucosamine 1-phosphate <=> UDP-N-acetyl-alpha-D-glucosamine. UTP + N-Acetyl-alpha-D-glucosamine 1-phosphate <=> Diphosphate + UDP-N-acetyl-alpha-D-glucosamine (R00416, EC 2.7.7.23). Catalysed by bifunctional UDP-N-acetylglucosamine pyrophosphorylase / glucosamine-1-phosphate N-acetyltransferase: CJ185_007120.
Step 5: UDP-N-acetyl-alpha-D-glucosamine <=> UDP-N-acetyl-3-(1-carboxyvinyl)-D-glucosamine. Phosphoenolpyruvate + UDP-N-acetyl-alpha-D-glucosamine <=> UDP-N-acetyl-3-(1-carboxyvinyl)-D-glucosamine + Orthophosphate (R00660, EC 2.5.1.7). Catalysed by UDP-N-acetylglucosamine 1-carboxyvinyltransferase: murA (CJ185_002705).
Step 6: UDP-N-acetyl-3-(1-carboxyvinyl)-D-glucosamine <=> UDP-N-acetylmuramate. UDP-N-acetylmuramate + NAD+ <=> UDP-N-acetyl-3-(1-carboxyvinyl)-D-glucosamine + NADH + H+ (R03191, EC 1.3.1.98). Catalysed by UDP-N-acetylmuramate dehydrogenase: CJ185_007675. Alternatively: UDP-N-acetylmuramate + NADP+ <=> UDP-N-acetyl-3-(1-carboxyvinyl)-D-glucosamine + NADPH + H+ (R03192, EC 1.3.1.98). Catalysed by UDP-N-acetylmuramate dehydrogenase: CJ185_007675.

## Trehalose biosynthesis, D-glucose-1P => trehalose (module M00565, partly present)
Step 1: D-Glucose 1-phosphate <=> ADP-glucose. ATP + D-Glucose 1-phosphate <=> Diphosphate + ADP-glucose (R00948, EC 2.7.7.27). Catalysed by glucose-1-phosphate adenylyltransferase: glgC (CJ185_005015).
Step 2: ADP-glucose <=> Amylose. Reaction R02421. No gene is listed for this step.
Step 3: Amylose <=> Starch (R02110, EC 2.4.1.18). Catalysed by 1,4-alpha-glucan branching enzyme: glgB (CJ185_006205).
Step 4: Starch <=> Maltodextrin. Starch + n H2O <=> (n+1) Maltodextrin (R11261, EC 3.2.1.68). Catalysed by isoamylase: glgX (CJ185_004135), glgX (CJ185_006180).
Step 5: Maltodextrin <=> 1-alpha-D-[(1->4)-alpha-D-Glucosyl](n-1)-alpha-D-glucopyranoside (R01824, EC 5.4.99.15). Catalysed by (1->4)-alpha-D-glucan 1-alpha-D-glucosylmutase: treY (CJ185_004130).
Step 6: 1-alpha-D-[(1->4)-alpha-D-Glucosyl](n-1)-alpha-D-glucopyranoside <=> alpha,alpha-Trehalose. 1-alpha-D-[(1->4)-alpha-D-Glucosyl](n-1)-alpha-D-glucopyranoside + H2O <=> alpha,alpha-Trehalose + Maltodextrin (R11256, EC 3.2.1.141). Catalysed by maltooligosyltrehalose trehalohydrolase: treZ (CJ185_004125).

## Pyrimidine deoxyribonucleotide biosynthesis, UDP => dTTP (module M00938, partly present)
Step 1: UDP <=> dUDP. Reaction R02018 (nrdE, nrdF), as in step 7 of module M00053.
Step 2: dUDP <=> dUTP. Reaction R02331 (ndk), as in step 8 of module M00053.
Step 3: dUTP <=> dUMP. Reaction R02100. No gene is listed for this step.
Step 4: dUMP <=> dTMP. dUMP + 5,10-Methylenetetrahydrofolate <=> Dihydrofolate + dTMP (R02101, EC 2.1.1.45). Catalysed by thymidylate synthase: CJ185_002480.
Step 5: dTMP <=> dTDP. ATP + dTMP <=> ADP + dTDP (R02094, EC 2.7.4.9). Catalysed by dTMP kinase: tmk (CJ185_000620).
Step 6: dTDP <=> dTTP. ATP + dTDP <=> ADP + dTTP (R02093, EC 2.7.4.6). Catalysed by nucleoside-diphosphate kinase: ndk.

## Pantothenate biosynthesis, valine/L-aspartate => pantothenate (module M00119, partly present)
Step 1: L-Valine <=> 3-Methyl-2-oxobutanoic acid. Reaction R01214 (CJ185_002620), as in step 5 of module M00019.
Step 2: 3-Methyl-2-oxobutanoic acid <=> 2-Dehydropantoate. 5,10-Methylenetetrahydrofolate + 3-Methyl-2-oxobutanoic acid + H2O <=> Tetrahydrofolate + 2-Dehydropantoate (R01226, EC 2.1.2.11). Catalysed by 3-methyl-2-oxobutanoate hydroxymethyltransferase: panB (CJ185_003300).
Step 3: 2-Dehydropantoate <=> (R)-Pantoate. Reaction R02472. No gene is listed for this step.
Step 4: New starting compound: L-Aspartate <=> beta-Alanine. L-Aspartate <=> beta-Alanine + CO2 (R00489, EC 4.1.1.11). Catalysed by aspartate 1-decarboxylase: CJ185_001580.
Step 5: (R)-Pantoate + beta-Alanine <=> Pantothenate. ATP + (R)-Pantoate + beta-Alanine <=> AMP + Diphosphate + Pantothenate (R02473, EC 6.3.2.1). Catalysed by pantoate--beta-alanine ligase: panC (CJ185_001575).

## Molybdenum cofactor biosynthesis, GTP => molybdenum cofactor (module M00880, partly present)
Step 1: GTP <=> (8S)-3',8-Cyclo-7,8-dihydroguanosine 5'-triphosphate. GTP + S-Adenosyl-L-methionine + Reduced acceptor <=> (8S)-3',8-Cyclo-7,8-dihydroguanosine 5'-triphosphate + 5'-Deoxyadenosine + L-Methionine + Acceptor (R09394, EC 4.1.99.22). Catalysed by GTP 3',8-cyclase: moaA (CJ185_006385).
Step 2: (8S)-3',8-Cyclo-7,8-dihydroguanosine 5'-triphosphate <=> Precursor Z. (8S)-3',8-Cyclo-7,8-dihydroguanosine 5'-triphosphate + H2O <=> Precursor Z + Diphosphate (R11372, EC 4.6.1.17). Catalysed by cyclic pyranopterin monophosphate synthase: moaC (CJ185_006430).
Step 3: Precursor Z <=> Molybdopterin. Precursor Z + 2 Thiocarboxy-[sulfur-carrier protein] <=> Molybdopterin + 2 Sulfur-carrier protein (R09395, EC 2.8.1.12). Catalysed by molybdopterin synthase catalytic subunit: CJ185_006410.
Step 4: Molybdopterin <=> Adenylated molybdopterin. Reaction R09726. No gene is listed for this step.
Step 5: Adenylated molybdopterin <=> Molybdoenzyme molybdenum cofactor. Adenylated molybdopterin + Molybdate <=> Molybdoenzyme molybdenum cofactor + AMP + H2O (R09735, EC 2.10.1.1). Catalysed by molybdopterin molybdotransferase: CJ185_001780, CJ185_006445.

## Adenine ribonucleotide degradation, AMP => Urate (module M00958, partly present)
Step 1: AMP <=> IMP. Reaction R00181. No gene is listed for this step.
Step 2: IMP <=> Inosine. IMP + H2O <=> Inosine + Orthophosphate (R01126, EC 3.1.3.5). Catalysed by 5'-nucleotidase: CJ185_006020; 5'-nucleotidase: CJ185_001245.
Step 3: From the substrate of step 1: AMP <=> Adenosine. AMP + H2O <=> Adenosine + Orthophosphate (R00183, EC 3.1.3.5). Catalysed by 5'-nucleotidase: CJ185_006020; 5'-nucleotidase: CJ185_001245.
Step 4: Adenosine <=> Inosine. Adenosine + H2O <=> Inosine + Ammonia (R01560, EC 3.5.4.4). Catalysed by adenosine deaminase: CJ185_007665; purine-nucleoside/S-methyl-5'-thioadenosine phosphorylase / adenosine deaminase: CJ185_003610.
Step 5: Inosine <=> Hypoxanthine. Inosine + Orthophosphate <=> Hypoxanthine + alpha-D-Ribose 1-phosphate (R01863, EC 2.4.2.1). Catalysed by purine-nucleoside phosphorylase: CJ185_007060; purine-nucleoside phosphorylase: deoD (CJ185_003900); purine-nucleoside/S-methyl-5'-thioadenosine phosphorylase / adenosine deaminase: CJ185_003610.
Step 6: Hypoxanthine <=> Xanthine. Reaction R01768 or R01769. No gene is listed for this step.
Step 7: Xanthine <=> Urate. Reaction R02103 or R02107. No gene is listed for this step.

## Phenylalanine biosynthesis, chorismate => phenylpyruvate => phenylalanine (module M00024, partly present)
Step 1: Chorismate <=> Prephenate (R01715, EC 5.4.99.5). Catalysed by chorismate mutase: CJ185_005485.
Step 2: Prephenate <=> Phenylpyruvate. Prephenate <=> Phenylpyruvate + H2O + CO2 (R01373, EC 4.2.1.51). Catalysed by prephenate dehydratase: pheA (CJ185_000365).
Step 3: Phenylpyruvate <=> L-Phenylalanine. L-Phenylalanine + 2-Oxoglutarate <=> Phenylpyruvate + L-Glutamate (R00694, EC 2.6.1.1, 2.6.1.9). Catalysed by aspartate aminotransferase: CJ185_007650; histidinol-phosphate aminotransferase: CJ185_003660.

## Tyrosine biosynthesis, chorismate => HPP => tyrosine (module M00025, partly present)
Step 1: Chorismate <=> Prephenate. Reaction R01715 (CJ185_005485), as in step 1 of module M00024.
Step 2: Prephenate <=> 3-(4-Hydroxyphenyl)pyruvate. Prephenate + NAD+ <=> 3-(4-Hydroxyphenyl)pyruvate + CO2 + NADH + H+ (R01728, EC 1.3.1.12). Catalysed by prephenate dehydrogenase: CJ185_004605.
Step 3: 3-(4-Hydroxyphenyl)pyruvate <=> L-Tyrosine. L-Tyrosine + 2-Oxoglutarate <=> 3-(4-Hydroxyphenyl)pyruvate + L-Glutamate (R00734, EC 2.6.1.1, 2.6.1.9). Catalysed by aspartate aminotransferase: CJ185_007650; histidinol-phosphate aminotransferase: CJ185_003660.

## C10-C20 isoprenoid biosynthesis, bacteria (module M00364, partly present)
Step 1: Dimethylallyl diphosphate + Isopentenyl diphosphate <=> Geranyl diphosphate. Dimethylallyl diphosphate + Isopentenyl diphosphate <=> Diphosphate + Geranyl diphosphate (R01658, EC 2.5.1.1). Catalysed by geranylgeranyl diphosphate synthase, type I: CJ185_004000.
Step 2: Geranyl diphosphate + Isopentenyl diphosphate <=> trans,trans-Farnesyl diphosphate. Geranyl diphosphate + Isopentenyl diphosphate <=> Diphosphate + trans,trans-Farnesyl diphosphate (R02003, EC 2.5.1.10). Catalysed by geranylgeranyl diphosphate synthase, type I: CJ185_004000.
Step 3: trans,trans-Farnesyl diphosphate + Isopentenyl diphosphate <=> Geranylgeranyl diphosphate. trans,trans-Farnesyl diphosphate + Isopentenyl diphosphate <=> Diphosphate + Geranylgeranyl diphosphate (R02061, EC 2.5.1.29). Catalysed by geranylgeranyl diphosphate synthase, type I: CJ185_004000.

## Pyrimidine ribonucleotide biosynthesis, UMP => UDP/UTP,CDP/CTP (module M00052, partly present)
Step 1: UMP <=> UDP. ATP + UMP <=> ADP + UDP (R00158, EC 2.7.4.22). Catalysed by uridylate kinase: pyrH (CJ185_002870).
Step 2: UDP <=> UTP. ATP + UDP <=> ADP + UTP (R00156, EC 2.7.4.6). Catalysed by nucleoside-diphosphate kinase: ndk.
Step 3: UTP <=> CTP. Reaction R00571 or R00573. No gene is listed for this step.
Step 4: CTP <=> CDP. ATP + CDP <=> ADP + CTP (R00570, EC 2.7.4.6). Catalysed by nucleoside-diphosphate kinase: ndk.

## C1-unit interconversion, prokaryotes (module M00140, partly present)
Step 1: Tetrahydrofolate <=> 5,10-Methylenetetrahydrofolate. 5,10-Methylenetetrahydrofolate + Glycine + H2O <=> Tetrahydrofolate + L-Serine (R00945, EC 2.1.2.1). Catalysed by glycine hydroxymethyltransferase: glyA (CJ185_001940).
Step 2: 5,10-Methylenetetrahydrofolate <=> 5,10-Methenyltetrahydrofolate. 5,10-Methylenetetrahydrofolate + NADP+ <=> 5,10-Methenyltetrahydrofolate + NADPH (R01220, EC 1.5.1.5). Catalysed by methylenetetrahydrofolate dehydrogenase (NADP+) / methenyltetrahydrofolate cyclohydrolase: CJ185_001945.
Step 3: 5,10-Methenyltetrahydrofolate <=> 10-Formyltetrahydrofolate. 5,10-Methenyltetrahydrofolate + H2O <=> 10-Formyltetrahydrofolate + H+ (R01655, EC 3.5.4.9). Catalysed by methylenetetrahydrofolate dehydrogenase (NADP+) / methenyltetrahydrofolate cyclohydrolase: CJ185_001945.
Step 4: 10-Formyltetrahydrofolate <=> Tetrahydrofolate. Reaction R00943. No gene is listed for this step.

## Methionine degradation (module M00035, partly present)
Step 1: L-Methionine <=> S-Adenosyl-L-methionine. Orthophosphate + Diphosphate + S-Adenosyl-L-methionine <=> ATP + L-Methionine + H2O (R00177, EC 2.5.1.6). Catalysed by S-adenosylmethionine synthetase: metK (CJ185_003250), metK (CJ185_004450), metK (CJ185_005805).
Step 2: S-Adenosyl-L-methionine <=> S-Adenosyl-L-homocysteine. S-Adenosyl-L-methionine + DNA cytosine <=> S-Adenosyl-L-homocysteine + 5-Methylcytosine in DNA (R04858, EC 2.1.1.37). Catalysed by DNA (cytosine-5)-methyltransferase 1: CJ185_005815, dcm (CJ185_008735).
Step 3: S-Adenosyl-L-homocysteine <=> L-Homocysteine. Reaction R00192. No gene is listed for this step.
Step 4: L-Serine + L-Homocysteine <=> L-Cystathionine. Reaction R01290. No gene is listed for this step.

## Guanine ribonucleotide degradation, GMP => Urate (module M00959, partly present)
Step 1: GMP <=> Guanosine. GMP + H2O <=> Guanosine + Orthophosphate (R01227, EC 3.1.3.5). Catalysed by 5'-nucleotidase: CJ185_006020; 5'-nucleotidase: CJ185_001245.
Step 2: Guanosine <=> Guanine. Guanosine + Orthophosphate <=> Guanine + alpha-D-Ribose 1-phosphate (R02147, EC 2.4.2.1). Catalysed by purine-nucleoside phosphorylase: CJ185_007060; purine-nucleoside phosphorylase: deoD; purine-nucleoside/S-methyl-5'-thioadenosine phosphorylase / adenosine deaminase: CJ185_003610.
Step 3: Guanine <=> Xanthine. Reaction R01676. No gene is listed for this step.
Step 4: Xanthine <=> Urate. Reaction R02103 or R02107. No gene is listed for this step.

## GDP-Man biosynthesis, Fru-6P => GDP-Man (module M01000, partly present)
Step 1: D-Fructose 6-phosphate <=> D-Mannose 6-phosphate. D-Mannose 6-phosphate <=> D-Fructose 6-phosphate (R00772, EC 5.3.1.8). Catalysed by mannose-6-phosphate isomerase: manA (CJ185_002580).
Step 2: D-Mannose 6-phosphate <=> D-Mannose 1-phosphate (R01818, EC 5.4.2.8). Catalysed by phosphomannomutase: CJ185_007065.
Step 3: D-Mannose 1-phosphate <=> GDP-mannose. Reaction R00885. No gene is listed for this step.

## Further reactions
Acetoacetyl-[acp] <=> (3R)-3-Hydroxybutanoyl-[acyl-carrier protein]. (3R)-3-Hydroxybutanoyl-[acyl-carrier protein] + NADP+ <=> Acetoacetyl-[acp] + NADPH + H+ (R04533, EC 1.1.1.100). Catalysed by 3-oxoacyl-[acyl-carrier protein] reductase: CJ185_001605.
3-Oxohexanoyl-[acp] <=> (3R)-3-Hydroxyhexanoyl-[acyl-carrier protein]. (3R)-3-Hydroxyhexanoyl-[acyl-carrier protein] + NADP+ <=> 3-Oxohexanoyl-[acp] + NADPH + H+ (R04953, EC 1.1.1.100). Catalysed by 3-oxoacyl-[acyl-carrier protein] reductase: CJ185_001605.
3-Oxooctanoyl-[acp] <=> (3R)-3-Hydroxyoctanoyl-[acyl-carrier protein]. (3R)-3-Hydroxyoctanoyl-[acyl-carrier protein] + NADP+ <=> 3-Oxooctanoyl-[acp] + NADPH + H+ (R04536, EC 1.1.1.100). Catalysed by 3-oxoacyl-[acyl-carrier protein] reductase: CJ185_001605.
3-Oxodecanoyl-[acp] <=> (3R)-3-Hydroxydecanoyl-[acyl-carrier protein]. (3R)-3-Hydroxydecanoyl-[acyl-carrier protein] + NADP+ <=> 3-Oxodecanoyl-[acp] + NADPH (R04534, EC 1.1.1.100). Catalysed by 3-oxoacyl-[acyl-carrier protein] reductase: CJ185_001605.
3-Oxododecanoyl-[acp] <=> (3R)-3-Hydroxydodecanoyl-[acyl-carrier protein]. (3R)-3-Hydroxydodecanoyl-[acyl-carrier protein] + NADP+ <=> 3-Oxododecanoyl-[acp] + NADPH + H+ (R04964, EC 1.1.1.100). Catalysed by 3-oxoacyl-[acyl-carrier protein] reductase: CJ185_001605.
3-Oxotetradecanoyl-[acp] <=> (3R)-3-Hydroxytetradecanoyl-[acyl-carrier protein]. (3R)-3-Hydroxytetradecanoyl-[acyl-carrier protein] + NADP+ <=> 3-Oxotetradecanoyl-[acp] + NADPH + H+ (R04566, EC 1.1.1.100). Catalysed by 3-oxoacyl-[acyl-carrier protein] reductase: CJ185_001605.
3-Oxohexadecanoyl-[acp] <=> (3R)-3-Hydroxypalmitoyl-[acyl-carrier protein]. (3R)-3-Hydroxypalmitoyl-[acyl-carrier protein] + NADP+ <=> 3-Oxohexadecanoyl-[acp] + NADPH + H+ (R04543, EC 1.1.1.100). Catalysed by 3-oxoacyl-[acyl-carrier protein] reductase: CJ185_001605.
Acetaldehyde <=> Acetyl-CoA. Acetaldehyde + CoA + NAD+ <=> Acetyl-CoA + NADH + H+ (R00228, EC 1.2.1.10). Catalysed by acetaldehyde dehydrogenase / alcohol dehydrogenase: CJ185_001505.
2-Oxoglutarate <=> L-Glutamate. L-Glutamate + NADP+ + H2O <=> 2-Oxoglutarate + Ammonia + NADPH + H+ (R00248, EC 1.4.1.4). Catalysed by glutamate dehydrogenase (NADP+): gdhA (CJ185_001055).
D-Erythrose 4-phosphate + Glycerone phosphate <=> Sedoheptulose 1,7-bisphosphate. Sedoheptulose 1,7-bisphosphate <=> Glycerone phosphate + D-Erythrose 4-phosphate (R01829, EC 4.1.2.13). Catalysed by fructose-bisphosphate aldolase, class II: fbaA, CJ185_008430; fructose-bisphosphate aldolase, class I: CJ185_009020.
5'-Methylthioadenosine <=> 5-Methylthio-D-ribose. 5'-Methylthioadenosine + H2O <=> Adenine + 5-Methylthio-D-ribose (R01401, EC 3.2.2.9). Catalysed by adenosylhomocysteine nucleosidase: CJ185_000175.
5'-Methylthioadenosine <=> S-Methyl-5-thio-D-ribose 1-phosphate. 5'-Methylthioadenosine + Orthophosphate <=> Adenine + S-Methyl-5-thio-D-ribose 1-phosphate (R01402, EC 2.4.2.28). Catalysed by purine-nucleoside/S-methyl-5'-thioadenosine phosphorylase / adenosine deaminase: CJ185_003610.
5-Oxopentanoate <=> Glutarate. 5-Oxopentanoate + NAD+ + H2O <=> Glutarate + NADH + H+ (R02401, EC 1.2.1.20). Catalysed by succinate-semialdehyde dehydrogenase / glutarate-semialdehyde dehydrogenase: CJ185_005440.
L-2-Aminoadipate <=> 2-Oxoadipate. L-2-Aminoadipate + 2-Oxoglutarate <=> 2-Oxoadipate + L-Glutamate (R01939, EC 2.6.1.39). Catalysed by 2-aminoadipate transaminase: CJ185_009470.
L-Glutamate <=> L-Glutamyl-tRNA(Glu). tRNA(Glu) + L-Glutamate + ATP <=> L-Glutamyl-tRNA(Glu) + Diphosphate + AMP (R05578, EC 6.1.1.17). Catalysed by glutamyl-tRNA synthetase: gluQRS (CJ185_000520), gltX (CJ185_002675).
Protoporphyrinogen IX <=> Protoporphyrin. Protoporphyrinogen IX + 3 Quinone <=> Protoporphyrin + 3 Hydroquinone (R09489, EC 1.3.5.3). Catalysed by menaquinone-dependent protoporphyrinogen oxidase: CJ185_003315.
Protoporphyrin <=> Heme. Protoporphyrin + Fe2+ <=> Heme + 2 H+ (R00310, EC 4.98.1.1). Catalysed by protoporphyrin/coproporphyrin ferrochelatase: hemH (CJ185_005515).
2-Phosphoglycolate <=> Glycolate. 2-Phosphoglycolate + H2O <=> Glycolate + Orthophosphate (R01334, EC 3.1.3.18). Catalysed by phosphoglycolate phosphatase: CJ185_004900.
Glyoxylate + L-Glutamate <=> 2-Oxoglutarate + Glycine. Glycine + 2-Oxoglutarate <=> Glyoxylate + L-Glutamate (R00372, EC 2.6.1.-). Catalysed by 2-aminoadipate transaminase: CJ185_009470.
Glyoxylate <=> Glycine. L-Alanine + Glyoxylate <=> Pyruvate + Glycine (R00369, EC 2.6.1.-). Catalysed by 2-aminoadipate transaminase: CJ185_009470.
3-Ketoglutaryl-[acp] methyl ester <=> 3-Hydroxyglutaryl-[acp] methyl ester. 3-Ketoglutaryl-[acp] methyl ester + NADPH + H+ <=> 3-Hydroxyglutaryl-[acp] methyl ester + NADP+ (R10116, EC 1.1.1.100). Catalysed by 3-oxoacyl-[acyl-carrier protein] reductase: CJ185_001605.
3-Ketopimeloyl-[acp] methyl ester <=> 3-Hydroxypimeloyl-[acp] methyl ester. 3-Ketopimeloyl-[acp] methyl ester + NADPH + H+ <=> 3-Hydroxypimeloyl-[acp] methyl ester + NADP+ (R10120, EC 1.1.1.100). Catalysed by 3-oxoacyl-[acyl-carrier protein] reductase: CJ185_001605.
D-Ribulose 1-phosphate <=> Glycerone phosphate. D-Ribulose 1-phosphate <=> Glycerone phosphate + Glycolaldehyde (R12696, EC 4.1.2.17). Catalysed by L-fuculose-phosphate aldolase: CJ185_001625.
Riboflavin <=> FMN. ATP + Riboflavin <=> ADP + FMN (R00549, EC 2.7.1.26). Catalysed by riboflavin kinase / FMN adenylyltransferase: CJ185_005190.
FMN <=> FAD. ATP + FMN <=> Diphosphate + FAD (R00161, EC 2.7.7.2). Catalysed by riboflavin kinase / FMN adenylyltransferase: CJ185_005190.
Thiamin monophosphate <=> Thiamin diphosphate. ATP + Thiamin monophosphate <=> ADP + Thiamin diphosphate (R00617, EC 2.7.4.16). Catalysed by thiamine-monophosphate kinase: thiL (CJ185_003705).
